# Biosynthesis of cofactors - Agromyces larvae
KEGG pathway alav01240
Organism: Agromyces larvae (Prokaryotes > Bacteria > Actinomycetota > Agromyces)
The steps and any description are KEGG's general ones. This genome's genes are matched to them by orthology.
Class: Pathway map

Riboflavin biosynthesis, plants and bacteria, GTP => riboflavin/FMN/FAD (module M00125, complete in this genome)
1) GTP => 2,5-Diamino-6-(5-phospho-D-ribosylamino)pyrimidin-4(3H)-one. GTP + 4 H2O <=> Formate + 2,5-Diamino-6-(5-phospho-D-ribosylamino)pyrimidin-4(3H)-one + 2 Orthophosphate (R00425, EC 3.5.4.25). Catalysed by 3,4-dihydroxy 2-butanone 4-phosphate synthase / GTP cyclohydrolase II: ribA (MTO99_01180).
2) 2,5-Diamino-6-(5-phospho-D-ribosylamino)pyrimidin-4(3H)-one => 5-Amino-6-(5'-phosphoribosylamino)uracil. 2,5-Diamino-6-(5-phospho-D-ribosylamino)pyrimidin-4(3H)-one + H2O <=> 5-Amino-6-(5'-phosphoribosylamino)uracil + Ammonia (R03459, EC 3.5.4.26). Catalysed by diaminohydroxyphosphoribosylaminopyrimidine deaminase / 5-amino-6-(5-phosphoribosylamino)uracil reductase: ribD (MTO99_01190).
3) 5-Amino-6-(5'-phosphoribosylamino)uracil => 5-Amino-6-(5'-phospho-D-ribitylamino)uracil. 5-Amino-6-(5'-phospho-D-ribitylamino)uracil + NADP+ <=> 5-Amino-6-(5'-phosphoribosylamino)uracil + NADPH + H+ (R03458, EC 1.1.1.193). Catalysed by diaminohydroxyphosphoribosylaminopyrimidine deaminase / 5-amino-6-(5-phosphoribosylamino)uracil reductase: ribD.
4) 5-Amino-6-(5'-phospho-D-ribitylamino)uracil => 5-Amino-6-(1-D-ribitylamino)uracil. 5-Amino-6-(5'-phospho-D-ribitylamino)uracil + H2O <=> 5-Amino-6-(1-D-ribitylamino)uracil + Orthophosphate (R07280, EC 3.1.3.104). Catalysed by 5-amino-6-(5-phospho-D-ribitylamino)uracil phosphatase: MTO99_16285.
5) New starting compound: D-Ribulose 5-phosphate => L-3,4-Dihydroxybutan-2-one 4-phosphate. D-Ribulose 5-phosphate <=> L-3,4-Dihydroxybutan-2-one 4-phosphate + Formate (R07281, EC 4.1.99.12). Catalysed by 3,4-dihydroxy 2-butanone 4-phosphate synthase / GTP cyclohydrolase II: ribA.
6) 5-Amino-6-(1-D-ribitylamino)uracil + L-3,4-Dihydroxybutan-2-one 4-phosphate => 6,7-Dimethyl-8-(D-ribityl)lumazine. 5-Amino-6-(1-D-ribitylamino)uracil + L-3,4-Dihydroxybutan-2-one 4-phosphate <=> 6,7-Dimethyl-8-(D-ribityl)lumazine + 2 H2O + Orthophosphate (R04457, EC 2.5.1.78). Catalysed by 6,7-dimethyl-8-ribityllumazine synthase: ribH (MTO99_01175).
7) 6,7-Dimethyl-8-(D-ribityl)lumazine => Riboflavin. 2 6,7-Dimethyl-8-(D-ribityl)lumazine <=> Riboflavin + 5-Amino-6-(1-D-ribitylamino)uracil (R00066, EC 2.5.1.9). Catalysed by riboflavin synthase: MTO99_01185.
8) Riboflavin => FMN. ATP + Riboflavin <=> ADP + FMN (R00549, EC 2.7.1.26). Catalysed by riboflavin kinase / FMN adenylyltransferase: MTO99_02365.
9) FMN => FAD. ATP + FMN <=> Diphosphate + FAD (R00161, EC 2.7.7.2). Catalysed by riboflavin kinase / FMN adenylyltransferase: MTO99_02365.

Siroheme biosynthesis, glutamyl-tRNA => siroheme (module M00846, complete in this genome)
1) L-Glutamyl-tRNA(Glu) => (S)-4-Amino-5-oxopentanoate. L-Glutamyl-tRNA(Glu) + NADPH + H+ <=> (S)-4-Amino-5-oxopentanoate + tRNA(Glu) + NADP+ (R04109, EC 1.2.1.70). Catalysed by glutamyl-tRNA reductase: MTO99_15480.
2) (S)-4-Amino-5-oxopentanoate => 5-Aminolevulinate. 5-Aminolevulinate <=> (S)-4-Amino-5-oxopentanoate (R02272, EC 5.4.3.8). Catalysed by glutamate-1-semialdehyde 2,1-aminomutase: hemL (MTO99_15580).
3) 5-Aminolevulinate => Porphobilinogen. 2 5-Aminolevulinate <=> Porphobilinogen + 2 H2O (R00036, EC 4.2.1.24). Catalysed by porphobilinogen synthase: hemB (MTO99_15575).
4) Porphobilinogen => Hydroxymethylbilane. 4 Porphobilinogen + H2O <=> Hydroxymethylbilane + 4 Ammonia (R00084, EC 2.5.1.61). Catalysed by hydroxymethylbilane synthase: hemC (MTO99_15565).
5) Hydroxymethylbilane => Uroporphyrinogen III. Hydroxymethylbilane <=> Uroporphyrinogen III + H2O (R03165, EC 4.2.1.75). Catalysed by uroporphyrinogen-III synthase: MTO99_06290.
6) Uroporphyrinogen III => Precorrin 2. 2 S-Adenosyl-L-methionine + Uroporphyrinogen III <=> 2 S-Adenosyl-L-homocysteine + Precorrin 2 (R03194, EC 2.1.1.107). Catalysed by uroporphyrin-III C-methyltransferase / precorrin-2 dehydrogenase / sirohydrochlorin ferrochelatase: cobA (MTO99_06285); uroporphyrin-III C-methyltransferase: cobA (MTO99_13925).
7) Precorrin 2 => Sirohydrochlorin. Precorrin 2 + NAD+ <=> Sirohydrochlorin + NADH + H+ (R03947, EC 1.3.1.76). Catalysed by uroporphyrin-III C-methyltransferase / precorrin-2 dehydrogenase / sirohydrochlorin ferrochelatase: cobA.
8) Sirohydrochlorin => Siroheme. Siroheme + 2 H+ <=> Fe2+ + Sirohydrochlorin (R02864, EC 4.99.1.4). Catalysed by uroporphyrin-III C-methyltransferase / precorrin-2 dehydrogenase / sirohydrochlorin ferrochelatase: cobA.

Tetrahydrofolate biosynthesis, GTP => THF (module M00126, complete in this genome)
1) GTP => Formamidopyrimidine nucleoside triphosphate. GTP + H2O <=> Formamidopyrimidine nucleoside triphosphate (R00428, EC 3.5.4.16). Catalysed by GTP cyclohydrolase IA: MTO99_10940.
2) Formamidopyrimidine nucleoside triphosphate => 2,5-Diaminopyrimidine nucleoside triphosphate. Formamidopyrimidine nucleoside triphosphate + H2O <=> 2,5-Diaminopyrimidine nucleoside triphosphate + Formate (R05046, EC 3.5.4.16). Catalysed by GTP cyclohydrolase IA: MTO99_10940.
3) 2,5-Diaminopyrimidine nucleoside triphosphate <=> 2,5-Diamino-6-(5'-triphosphoryl-3',4'-trihydroxy-2'-oxopentyl)-amino-4-oxopyrimidine (R05048, EC 3.5.4.16). Catalysed by GTP cyclohydrolase IA: MTO99_10940.
4) 2,5-Diamino-6-(5'-triphosphoryl-3',4'-trihydroxy-2'-oxopentyl)-amino-4-oxopyrimidine => 7,8-Dihydroneopterin 3'-triphosphate. 7,8-Dihydroneopterin 3'-triphosphate + H2O <=> 2,5-Diamino-6-(5'-triphosphoryl-3',4'-trihydroxy-2'-oxopentyl)-amino-4-oxopyrimidine (R04639, EC 3.5.4.16). Catalysed by GTP cyclohydrolase IA: MTO99_10940.
5) 7,8-Dihydroneopterin 3'-triphosphate => Dihydroneopterin phosphate. Reaction R04638. No gene is listed for this step.
6) Dihydroneopterin phosphate => 7,8-Dihydroneopterin. Reaction R04621. No gene is listed for this step.
* Alternative to steps 5-6: 7,8-Dihydroneopterin 3'-triphosphate => 7,8-Dihydroneopterin. 7,8-Dihydroneopterin 3'-triphosphate + 3 H2O <=> 7,8-Dihydroneopterin + 3 Orthophosphate (R04620, EC 3.1.3.1). Catalysed by alkaline phosphatase: phoA (MTO99_07230).
7) 7,8-Dihydroneopterin => 6-(Hydroxymethyl)-7,8-dihydropterin. 7,8-Dihydroneopterin <=> Glycolaldehyde + 6-(Hydroxymethyl)-7,8-dihydropterin (R03504, EC 4.1.2.25). Catalysed by 7,8-dihydroneopterin aldolase/epimerase/oxygenase: folB (MTO99_10930).
8) 6-(Hydroxymethyl)-7,8-dihydropterin => 6-Hydroxymethyl-7,8-dihydropterin diphosphate. ATP + 6-(Hydroxymethyl)-7,8-dihydropterin <=> AMP + 6-Hydroxymethyl-7,8-dihydropterin diphosphate (R03503, EC 2.7.6.3). Catalysed by 2-amino-4-hydroxy-6-hydroxymethyldihydropteridine diphosphokinase: folK (MTO99_10925).
9) From the product of step 7: 6-(Hydroxymethyl)-7,8-dihydropterin => Dihydropteroate. 6-(Hydroxymethyl)-7,8-dihydropterin + 4-Aminobenzoate <=> Dihydropteroate + H2O (R03066, EC 2.5.1.15). Catalysed by dihydropteroate synthase: folP (MTO99_09035), folP (MTO99_10935).
10) From the product of step 8: 6-Hydroxymethyl-7,8-dihydropterin diphosphate => Dihydropteroate. 6-Hydroxymethyl-7,8-dihydropterin diphosphate + 4-Aminobenzoate <=> Diphosphate + Dihydropteroate (R03067, EC 2.5.1.15). Catalysed by dihydropteroate synthase: folP.
11) Dihydropteroate => Dihydrofolate. ATP + Dihydropteroate + L-Glutamate <=> ADP + Orthophosphate + Dihydrofolate (R02237, EC 6.3.2.12, 6.3.2.17). Catalysed by dihydrofolate synthase / folylpolyglutamate synthase: MTO99_05070.
12) Dihydrofolate <=> Tetrahydrofolate. Tetrahydrofolate + NAD+ <=> Dihydrofolate + NADH + H+ (R00936, EC 1.5.1.3). Catalysed by dihydrofolate reductase: MTO99_02845. Alternatively: Tetrahydrofolate + NADP+ <=> Dihydrofolate + NADPH + H+ (R00939, EC 1.5.1.3). Catalysed by dihydrofolate reductase: MTO99_02845.

Pyrimidine ribonucleotide biosynthesis, UMP => UDP/UTP,CDP/CTP (module M00052, complete in this genome)
1) UMP <=> UDP. ATP + UMP <=> ADP + UDP (R00158, EC 2.7.4.22). Catalysed by uridylate kinase: pyrH (MTO99_06200).
2) UDP <=> UTP. ATP + UDP <=> ADP + UTP (R00156, EC 2.7.4.6). Catalysed by nucleoside-diphosphate kinase: ndk (MTO99_05060).
3) UTP => CTP. ATP + UTP + Ammonia <=> ADP + Orthophosphate + CTP (R00571, EC 6.3.4.2). Catalysed by CTP synthase: MTO99_03185. Alternatively: ATP + UTP + L-Glutamine + H2O <=> ADP + Orthophosphate + CTP + L-Glutamate (R00573, EC 6.3.4.2). Catalysed by CTP synthase: MTO99_03185.
4) CTP <=> CDP. ATP + CDP <=> ADP + CTP (R00570, EC 2.7.4.6). Catalysed by nucleoside-diphosphate kinase: ndk.

NAD biosynthesis, aspartate => quinolinate => NAD (module M00115, complete in this genome)
1) L-Aspartate => Iminoaspartate. L-Aspartate + Oxygen <=> Iminoaspartate + Hydrogen peroxide (R00481, EC 1.4.3.16). Catalysed by L-aspartate oxidase: nadB (MTO99_07830).
2) Iminoaspartate => Quinolinate. Quinolinate + 2 H2O + Orthophosphate <=> Iminoaspartate + Glycerone phosphate (R04292, EC 2.5.1.72). Catalysed by quinolinate synthase: nadA (MTO99_07825).
3) Quinolinate => Nicotinate D-ribonucleotide. Nicotinate D-ribonucleotide + Diphosphate + CO2 <=> Quinolinate + 5-Phospho-alpha-D-ribose 1-diphosphate (R03348, EC 2.4.2.19). Catalysed by nicotinate-nucleotide pyrophosphorylase (carboxylating): nadC (MTO99_07835).
4) Nicotinate D-ribonucleotide => Deamino-NAD+. ATP + Nicotinate D-ribonucleotide <=> Diphosphate + Deamino-NAD+ (R03005, EC 2.7.7.18). Catalysed by nicotinate-nucleotide adenylyltransferase: nadD (MTO99_05010).
5) Deamino-NAD+ => NAD+. ATP + Deamino-NAD+ + Ammonia <=> AMP + Diphosphate + NAD+ (R00189, EC 6.3.1.5). Catalysed by NAD+ synthase: nadE (MTO99_06025).

Pantothenate biosynthesis, valine/L-aspartate => pantothenate (module M00119, complete in this genome)
1) L-Valine <=> 3-Methyl-2-oxobutanoic acid. L-Valine + 2-Oxoglutarate <=> 3-Methyl-2-oxobutanoic acid + L-Glutamate (R01214, EC 2.6.1.42). Catalysed by branched-chain amino acid aminotransferase: MTO99_06675.
2) 3-Methyl-2-oxobutanoic acid => 2-Dehydropantoate. 5,10-Methylenetetrahydrofolate + 3-Methyl-2-oxobutanoic acid + H2O <=> Tetrahydrofolate + 2-Dehydropantoate (R01226, EC 2.1.2.11). Catalysed by 3-methyl-2-oxobutanoate hydroxymethyltransferase: panB (MTO99_04365).
3) 2-Dehydropantoate => (R)-Pantoate. (R)-Pantoate + NADP+ <=> 2-Dehydropantoate + NADPH + H+ (R02472, EC 1.1.1.169). Catalysed by 2-dehydropantoate 2-reductase: MTO99_02345.
4) New starting compound: L-Aspartate => beta-Alanine. L-Aspartate <=> beta-Alanine + CO2 (R00489, EC 4.1.1.11). Catalysed by aspartate 1-decarboxylase: MTO99_11980.
5) (R)-Pantoate + beta-Alanine => Pantothenate. ATP + (R)-Pantoate + beta-Alanine <=> AMP + Diphosphate + Pantothenate (R02473, EC 6.3.2.1). Catalysed by pantoate--beta-alanine ligase: panC (MTO99_10900).

Coenzyme A biosynthesis, pantothenate => CoA (module M00120, complete in this genome)
1) Pantothenate => D-4'-Phosphopantothenate. ATP + Pantothenate <=> ADP + D-4'-Phosphopantothenate (R03018, EC 2.7.1.33). Catalysed by type I pantothenate kinase: coaA (MTO99_10315).
2) D-4'-Phosphopantothenate => (R)-4'-Phosphopantothenoyl-L-cysteine. CTP + D-4'-Phosphopantothenate + L-Cysteine <=> CMP + Diphosphate + (R)-4'-Phosphopantothenoyl-L-cysteine (R04231, EC 6.3.2.5). Catalysed by phosphopantothenoylcysteine decarboxylase / phosphopantothenate---cysteine ligase: coaBC (MTO99_05385).
3) (R)-4'-Phosphopantothenoyl-L-cysteine => Pantetheine 4'-phosphate. (R)-4'-Phosphopantothenoyl-L-cysteine <=> Pantetheine 4'-phosphate + CO2 (R03269, EC 4.1.1.36). Catalysed by phosphopantothenoylcysteine decarboxylase / phosphopantothenate---cysteine ligase: coaBC.
4) Pantetheine 4'-phosphate => Dephospho-CoA. ATP + Pantetheine 4'-phosphate <=> Diphosphate + Dephospho-CoA (R03035, EC 2.7.7.3). Catalysed by pantetheine-phosphate adenylyltransferase: coaD (MTO99_06470).
5) Dephospho-CoA => CoA. ATP + Dephospho-CoA <=> ADP + CoA (R00130, EC 2.7.1.24). Catalysed by dephospho-CoA kinase: coaE (MTO99_05250).

Adenine ribonucleotide biosynthesis, IMP => ADP,ATP (module M00049, complete in this genome)
1) IMP => N6-(1,2-Dicarboxyethyl)-AMP. GTP + IMP + L-Aspartate <=> GDP + Orthophosphate + N6-(1,2-Dicarboxyethyl)-AMP (R01135, EC 6.3.4.4). Catalysed by adenylosuccinate synthase: MTO99_13010.
2) N6-(1,2-Dicarboxyethyl)-AMP => AMP. N6-(1,2-Dicarboxyethyl)-AMP <=> Fumarate + AMP (R01083, EC 4.3.2.2). Catalysed by adenylosuccinate lyase: purB (MTO99_14310).
3) AMP => ADP. ATP + AMP <=> 2 ADP (R00127, EC 2.7.4.3). Catalysed by adenylate kinase: MTO99_10410.
4) ADP => ATP. ATP + NDP <=> ADP + Nucleoside triphosphate (R00331, EC 2.7.4.6). Catalysed by nucleoside-diphosphate kinase: ndk.

Lipoic acid biosynthesis, plants and bacteria, octanoyl-ACP => dihydrolipoyl-E2/H (module M00881, complete in this genome)
1) Octanoyl-[acp] => [Lipoyl-carrier protein E2]-N6-octanoyl-L-lysine. Octanoyl-[acp] + Lipoyl-carrier protein E2 <=> [Lipoyl-carrier protein E2]-N6-octanoyl-L-lysine + Acyl-carrier protein (R12427, EC 2.3.1.181). Catalysed by lipoyl(octanoyl) transferase: lipB (MTO99_04400).
2) [Lipoyl-carrier protein E2]-N6-octanoyl-L-lysine => Enzyme N6-(dihydrolipoyl)lysine. [Lipoyl-carrier protein E2]-N6-octanoyl-L-lysine + [Fe-S] cluster scaffold protein carrying a [4Fe-4S]2+ cluster + 2 S-Adenosyl-L-methionine + 2 Reduced [2Fe-2S] ferredoxin + 8 H+ <=> Enzyme N6-(dihydrolipoyl)lysine + [Fe-S] cluster scaffold protein + 2 Hydrogen sulfide + 4 Fe2+ + 2 L-Methionine + 2 5'-Deoxyadenosine + 2 Oxidized [2Fe-2S] ferredoxin (R12423, EC 2.8.1.8). Catalysed by lipoyl synthase: lipA (MTO99_04395).
3) From the substrate of step 1: Octanoyl-[acp] => [Glycine cleavage system H]-N6-octanoyl-L-lysine. Octanoyl-[acp] + Glycine cleavage system H <=> [Glycine cleavage system H]-N6-octanoyl-L-lysine + Acyl-carrier protein (R12428, EC 2.3.1.181). Catalysed by lipoyl(octanoyl) transferase: lipB.
4) [Glycine cleavage system H]-N6-octanoyl-L-lysine => Dihydrolipoylprotein. [Glycine cleavage system H]-N6-octanoyl-L-lysine + [Fe-S] cluster scaffold protein carrying a [4Fe-4S]2+ cluster + 2 S-Adenosyl-L-methionine + 2 Reduced [2Fe-2S] ferredoxin + 8 H+ <=> Dihydrolipoylprotein + [Fe-S] cluster scaffold protein + 2 Hydrogen sulfide + 4 Fe2+ + 2 L-Methionine + 2 5'-Deoxyadenosine + 2 Oxidized [2Fe-2S] ferredoxin (R12424, EC 2.8.1.8). Catalysed by lipoyl synthase: lipA.

Heme biosynthesis, plants and bacteria, glutamate => heme (module M00121, partly present)
1) L-Glutamate => L-Glutamyl-tRNA(Glu). tRNA(Glu) + L-Glutamate + ATP <=> L-Glutamyl-tRNA(Glu) + Diphosphate + AMP (R05578, EC 6.1.1.17). Catalysed by glutamyl-tRNA synthetase: gltX (MTO99_06650).
2) L-Glutamyl-tRNA(Glu) => (S)-4-Amino-5-oxopentanoate. Reaction R04109 (MTO99_15480), as in step 1 of module M00846.
3) (S)-4-Amino-5-oxopentanoate => 5-Aminolevulinate. Reaction R02272 (hemL), as in step 2 of module M00846.
4) 5-Aminolevulinate => Porphobilinogen. Reaction R00036 (hemB), as in step 3 of module M00846.
5) Porphobilinogen => Hydroxymethylbilane. Reaction R00084 (hemC), as in step 4 of module M00846.
6) Hydroxymethylbilane => Uroporphyrinogen III. Reaction R03165 (MTO99_06290), as in step 5 of module M00846.
7) Uroporphyrinogen III => Coproporphyrinogen III. Uroporphyrinogen III <=> Coproporphyrinogen III + 4 CO2 (R03197, EC 4.1.1.37). Catalysed by uroporphyrinogen decarboxylase: hemE (MTO99_15495).
8) Coproporphyrinogen III => Protoporphyrinogen IX. Reaction R03220 or R06895. No gene is listed for this step.
9) Protoporphyrinogen IX => Protoporphyrin. Protoporphyrinogen IX + 3 Oxygen <=> Protoporphyrin + 3 Hydrogen peroxide (R03222, EC 1.3.3.4). Catalysed by protoporphyrinogen/coproporphyrinogen III oxidase: hemG (MTO99_15500).
10) Protoporphyrin => Heme. Protoporphyrin + Fe2+ <=> Heme + 2 H+ (R00310, EC 4.98.1.1). Catalysed by protoporphyrin/coproporphyrin ferrochelatase: MTO99_15560.

Menaquinone biosynthesis, chorismate (+ polyprenyl-PP) => menaquinol (module M00116, partly present)
1) Chorismate <=> Isochorismate (R01717, EC 5.4.4.2). Catalysed by menaquinone-specific isochorismate synthase: MTO99_16755.
2) Isochorismate => 2-Succinyl-5-enolpyruvyl-6-hydroxy-3-cyclohexene-1-carboxylate. Isochorismate + 2-Oxoglutarate <=> 2-Succinyl-5-enolpyruvyl-6-hydroxy-3-cyclohexene-1-carboxylate + CO2 (R08165, EC 2.2.1.9). Catalysed by 2-succinyl-5-enolpyruvyl-6-hydroxy-3-cyclohexene-1-carboxylate synthase: menD (MTO99_16745).
3) 2-Succinyl-5-enolpyruvyl-6-hydroxy-3-cyclohexene-1-carboxylate => (1R,6R)-6-Hydroxy-2-succinylcyclohexa-2,4-diene-1-carboxylate. Reaction R08166. No gene is listed for this step.
4) (1R,6R)-6-Hydroxy-2-succinylcyclohexa-2,4-diene-1-carboxylate => 2-Succinylbenzoate. 2-Succinylbenzoate + H2O <=> (1R,6R)-6-Hydroxy-2-succinylcyclohexa-2,4-diene-1-carboxylate (R04031, EC 4.2.1.113). Catalysed by o-succinylbenzoate synthase: MTO99_16700, menC (MTO99_18290).
5) 2-Succinylbenzoate => 2-Succinylbenzoyl-CoA. ATP + 2-Succinylbenzoate + CoA <=> AMP + Diphosphate + 2-Succinylbenzoyl-CoA (R04030, EC 6.2.1.26). Catalysed by o-succinylbenzoate---CoA ligase: MTO99_16725.
6) 2-Succinylbenzoyl-CoA => 1,4-Dihydroxy-2-naphthoyl-CoA. 2-Succinylbenzoyl-CoA <=> 1,4-Dihydroxy-2-naphthoyl-CoA + H2O (R07263, EC 4.1.3.36). Catalysed by naphthoate synthase: MTO99_16710.
7) 1,4-Dihydroxy-2-naphthoyl-CoA => 1,4-Dihydroxy-2-naphthoate. 1,4-Dihydroxy-2-naphthoyl-CoA + H2O <=> 1,4-Dihydroxy-2-naphthoate + CoA (R07262, EC 3.1.2.28). Catalysed by 1,4-dihydroxy-2-naphthoyl-CoA hydrolase: MTO99_12480.
8) 1,4-Dihydroxy-2-naphthoate + all-trans-Polyprenyl diphosphate => Demethylmenaquinol. all-trans-Polyprenyl diphosphate + 1,4-Dihydroxy-2-naphthoate <=> Demethylmenaquinol + Diphosphate + CO2 (R10757, EC 2.5.1.74). Catalysed by 1,4-dihydroxy-2-naphthoate polyprenyltransferase: MTO99_16730.
9) Demethylmenaquinol => Menaquinol. Demethylmenaquinol + S-Adenosyl-L-methionine <=> Menaquinol + S-Adenosyl-L-homocysteine (R09736, EC 2.1.1.163). Catalysed by demethylmenaquinone methyltransferase / 2-methoxy-6-polyprenyl-1,4-benzoquinol methylase: MTO99_16770.

Heme biosynthesis, bacteria, glutamyl-tRNA => coproporphyrin III => heme (module M00926, partly present)
1) L-Glutamyl-tRNA(Glu) => (S)-4-Amino-5-oxopentanoate. Reaction R04109 (MTO99_15480), as in step 1 of module M00846.
2) (S)-4-Amino-5-oxopentanoate => 5-Aminolevulinate. Reaction R02272 (hemL), as in step 2 of module M00846.
3) 5-Aminolevulinate => Porphobilinogen. Reaction R00036 (hemB), as in step 3 of module M00846.
4) Porphobilinogen => Hydroxymethylbilane. Reaction R00084 (hemC), as in step 4 of module M00846.
5) Hydroxymethylbilane => Uroporphyrinogen III. Reaction R03165 (MTO99_06290), as in step 5 of module M00846.
6) Uroporphyrinogen III => Coproporphyrinogen III. Reaction R03197 (hemE), as in step 7 of module M00121.
7) Coproporphyrinogen III => Coproporphyrin III. Coproporphyrinogen III + 3 Oxygen <=> Coproporphyrin III + 3 Hydrogen peroxide (R04178, EC 1.3.3.15). Catalysed by protoporphyrinogen/coproporphyrinogen III oxidase: hemG.
8) Coproporphyrin III => Fe-coproporphyrin III. Fe-coproporphyrin III + 2 H+ <=> Coproporphyrin III + Fe2+ (R11329, EC 4.99.1.9). Catalysed by protoporphyrin/coproporphyrin ferrochelatase: MTO99_15560.
9) Fe-coproporphyrin III => Heme. Reaction R11522. No gene is listed for this step.

De novo pyrimidine biosynthesis, glutamine (+ PRPP) => UMP (module M00051, partly present)
1) L-Glutamine => Carbamoyl phosphate. 2 ATP + L-Glutamine + HCO3- + H2O <=> 2 ADP + Orthophosphate + L-Glutamate + Carbamoyl phosphate (R00575, EC 6.3.5.5). Catalysed by carbamoyl-phosphate synthase large subunit: carB (MTO99_05405); carbamoyl-phosphate synthase small subunit: carA (MTO99_05410).
2) Carbamoyl phosphate => N-Carbamoyl-L-aspartate. Carbamoyl phosphate + L-Aspartate <=> Orthophosphate + N-Carbamoyl-L-aspartate (R01397, EC 2.1.3.2). Catalysed by aspartate carbamoyltransferase catalytic subunit: MTO99_05425.
3) N-Carbamoyl-L-aspartate => (S)-Dihydroorotate. (S)-Dihydroorotate + H2O <=> N-Carbamoyl-L-aspartate (R01993, EC 3.5.2.3). Catalysed by dihydroorotase: MTO99_05420.
4) (S)-Dihydroorotate => Orotate. (S)-Dihydroorotate + Quinone <=> Orotate + Hydroquinone (R01868, EC 1.3.5.2). Catalysed by dihydroorotate dehydrogenase: MTO99_03625.
5) Orotate + 5-Phospho-alpha-D-ribose 1-diphosphate => Orotidine 5'-phosphate. Orotidine 5'-phosphate + Diphosphate <=> Orotate + 5-Phospho-alpha-D-ribose 1-diphosphate (R01870, EC 2.4.2.10). Catalysed by orotate phosphoribosyltransferase: pyrE (MTO99_13180).
6) Orotidine 5'-phosphate => UMP. Orotidine 5'-phosphate <=> UMP + CO2 (R00965, EC 4.1.1.23). Catalysed by orotidine-5'-phosphate decarboxylase: pyrF (MTO99_05400).

NAD biosynthesis, tryptophan => quinolinate => NAD (module M00912, partly present)
1) L-Tryptophan => L-Formylkynurenine. L-Tryptophan + Oxygen <=> L-Formylkynurenine (R00678, EC 1.13.11.11). Catalysed by tryptophan 2,3-dioxygenase: MTO99_12565.
2) L-Formylkynurenine => L-Kynurenine. Reaction R01959. No gene is listed for this step.
3) L-Kynurenine => 3-Hydroxy-L-kynurenine. Reaction R01960. No gene is listed for this step.
4) 3-Hydroxy-L-kynurenine => 3-Hydroxyanthranilate. 3-Hydroxy-L-kynurenine + H2O <=> 3-Hydroxyanthranilate + L-Alanine (R02668, EC 3.7.1.3). Catalysed by kynureninase: MTO99_12575.
5) 3-Hydroxyanthranilate => 2-Amino-3-carboxymuconate semialdehyde. Reaction R02665. No gene is listed for this step.
6) 2-Amino-3-carboxymuconate semialdehyde => Quinolinate. Quinolinate + H2O <=> 2-Amino-3-carboxymuconate semialdehyde (R04293). Non-enzymatic.
7) Quinolinate => Nicotinate D-ribonucleotide. Reaction R03348 (nadC), as in step 3 of module M00115.
8) Nicotinate D-ribonucleotide => Deamino-NAD+. Reaction R03005 (nadD), as in step 4 of module M00115.
9) Deamino-NAD+ => NAD+. Reaction R00189 (nadE), as in step 5 of module M00115.

Molybdenum cofactor biosynthesis, GTP => molybdenum cofactor (module M00880, partly present)
1) GTP => (8S)-3',8-Cyclo-7,8-dihydroguanosine 5'-triphosphate. GTP + S-Adenosyl-L-methionine + Reduced acceptor <=> (8S)-3',8-Cyclo-7,8-dihydroguanosine 5'-triphosphate + 5'-Deoxyadenosine + L-Methionine + Acceptor (R09394, EC 4.1.99.22). Catalysed by GTP 3',8-cyclase: moaA (MTO99_00255).
2) (8S)-3',8-Cyclo-7,8-dihydroguanosine 5'-triphosphate => Precursor Z. (8S)-3',8-Cyclo-7,8-dihydroguanosine 5'-triphosphate + H2O <=> Precursor Z + Diphosphate (R11372, EC 4.6.1.17). Catalysed by cyclic pyranopterin monophosphate synthase: moaC (MTO99_00275).
3) Precursor Z => Molybdopterin. Precursor Z + 2 Thiocarboxy-[sulfur-carrier protein] <=> Molybdopterin + 2 Sulfur-carrier protein (R09395, EC 2.8.1.12). Catalysed by molybdopterin synthase catalytic subunit: MTO99_00250.
4) Molybdopterin => Adenylated molybdopterin. Reaction R09726. No gene is listed for this step.
5) Adenylated molybdopterin => Molybdoenzyme molybdenum cofactor. Adenylated molybdopterin + Molybdate <=> Molybdoenzyme molybdenum cofactor + AMP + H2O (R09735, EC 2.10.1.1). Catalysed by molybdopterin molybdotransferase: MTO99_00280.

C1-unit interconversion, prokaryotes (module M00140, partly present)
1) Tetrahydrofolate => 5,10-Methylenetetrahydrofolate. 5,10-Methylenetetrahydrofolate + Glycine + H2O <=> Tetrahydrofolate + L-Serine (R00945, EC 2.1.2.1). Catalysed by glycine hydroxymethyltransferase: MTO99_09900.
2) 5,10-Methylenetetrahydrofolate <=> 5,10-Methenyltetrahydrofolate. 5,10-Methylenetetrahydrofolate + NADP+ <=> 5,10-Methenyltetrahydrofolate + NADPH (R01220, EC 1.5.1.5). Catalysed by methylenetetrahydrofolate dehydrogenase (NADP+) / methenyltetrahydrofolate cyclohydrolase: MTO99_09895.
3) 5,10-Methenyltetrahydrofolate <=> 10-Formyltetrahydrofolate. 5,10-Methenyltetrahydrofolate + H2O <=> 10-Formyltetrahydrofolate + H+ (R01655, EC 3.5.4.9). Catalysed by methylenetetrahydrofolate dehydrogenase (NADP+) / methenyltetrahydrofolate cyclohydrolase: MTO99_09895.
4) 10-Formyltetrahydrofolate => Tetrahydrofolate. Reaction R00943. No gene is listed for this step.

Further reactions
* Malonyl-[acp] methyl ester => 3-Ketoglutaryl-[acp] methyl ester. Malonyl-[acp] methyl ester + Malonyl-[acyl-carrier protein] <=> 3-Ketoglutaryl-[acp] methyl ester + CO2 + Acyl-carrier protein (R10115, EC 2.3.1.179). Catalysed by 3-oxoacyl-[acyl-carrier-protein] synthase II: MTO99_04295.
* 3-Ketoglutaryl-[acp] methyl ester => 3-Hydroxyglutaryl-[acp] methyl ester. 3-Ketoglutaryl-[acp] methyl ester + NADPH + H+ <=> 3-Hydroxyglutaryl-[acp] methyl ester + NADP+ (R10116, EC 1.1.1.100). Catalysed by 3-oxoacyl-[acyl-carrier protein] reductase: MTO99_04800, MTO99_04905, fabG (MTO99_11510).
* Glutaryl-[acp] methyl ester => 3-Ketopimeloyl-[acp] methyl ester. Glutaryl-[acp] methyl ester + Malonyl-[acyl-carrier protein] <=> 3-Ketopimeloyl-[acp] methyl ester + CO2 + Acyl-carrier protein (R10119, EC 2.3.1.179). Catalysed by 3-oxoacyl-[acyl-carrier-protein] synthase II: MTO99_04295.
* 3-Ketopimeloyl-[acp] methyl ester => 3-Hydroxypimeloyl-[acp] methyl ester. 3-Ketopimeloyl-[acp] methyl ester + NADPH + H+ <=> 3-Hydroxypimeloyl-[acp] methyl ester + NADP+ (R10120, EC 1.1.1.100). Catalysed by 3-oxoacyl-[acyl-carrier protein] reductase: MTO99_04800, MTO99_04905, fabG.
* 4-Amino-2-methyl-5-(phosphooxymethyl)pyrimidine => 4-Amino-5-hydroxymethyl-2-methylpyrimidine diphosphate. ATP + 4-Amino-2-methyl-5-(phosphooxymethyl)pyrimidine <=> ADP + 4-Amino-5-hydroxymethyl-2-methylpyrimidine diphosphate (R04509, EC 2.7.4.7). Catalysed by hydroxymethylpyrimidine kinase / phosphomethylpyrimidine kinase / thiamine-phosphate diphosphorylase: MTO99_12015.
* 4-Amino-5-hydroxymethyl-2-methylpyrimidine diphosphate + 2-(2-Carboxy-4-methylthiazol-5-yl)ethyl phosphate => Thiamin monophosphate. 4-Amino-5-hydroxymethyl-2-methylpyrimidine diphosphate + 2-(2-Carboxy-4-methylthiazol-5-yl)ethyl phosphate <=> Thiamin monophosphate + Diphosphate + CO2 (R10712, EC 2.5.1.3). Catalysed by hydroxymethylpyrimidine kinase / phosphomethylpyrimidine kinase / thiamine-phosphate diphosphorylase: MTO99_12015.
* Thiamin monophosphate => Thiamin diphosphate. ATP + Thiamin monophosphate <=> ADP + Thiamin diphosphate (R00617, EC 2.7.4.16). Catalysed by thiamine-monophosphate kinase: thiL (MTO99_06490).
* 2-Methoxy-6-all-trans-polyprenyl-1,4-benzoquinol => 5-Methoxy-2-methyl-3-(all-trans-polyprenyl)benzene-1,4-diol. S-Adenosyl-L-methionine + 2-Methoxy-6-all-trans-polyprenyl-1,4-benzoquinol <=> S-Adenosyl-L-homocysteine + 5-Methoxy-2-methyl-3-(all-trans-polyprenyl)benzene-1,4-diol (R09737, EC 2.1.1.201). Catalysed by demethylmenaquinone methyltransferase / 2-methoxy-6-polyprenyl-1,4-benzoquinol methylase: MTO99_16770.
* D-Fructose 6-phosphate => D-Mannose 6-phosphate. D-Mannose 6-phosphate <=> D-Fructose 6-phosphate (R00772, EC 5.3.1.8). Catalysed by mannose-6-phosphate isomerase: manA (MTO99_01595).
* D-Glucose 1-phosphate => UDP-glucose. UTP + D-Glucose 1-phosphate <=> Diphosphate + UDP-glucose (R00289, EC 2.7.7.9). Catalysed by UTP--glucose-1-phosphate uridylyltransferase: galU (MTO99_08900).
* UDP-glucose => UDP-glucuronate. UDP-glucose + H2O + 2 NAD+ <=> UDP-glucuronate + 2 NADH + 2 H+ (R00286, EC 1.1.1.22). Catalysed by UDPglucose 6-dehydrogenase: MTO99_00665, MTO99_00680.
* L-Gulonate => L-Gulono-1,4-lactone. L-Gulono-1,4-lactone + H2O <=> L-Gulonate (R02933, EC 3.1.1.17). Catalysed by gluconolactonase: MTO99_08380.
* 2-Oxo-3-hydroxy-4-phosphobutanoate <=> O-Phospho-4-hydroxy-L-threonine. O-Phospho-4-hydroxy-L-threonine + 2-Oxoglutarate <=> 2-Oxo-3-hydroxy-4-phosphobutanoate + L-Glutamate (R05085, EC 2.6.1.52). Catalysed by phosphoserine aminotransferase: serC (MTO99_08995).
* Thiamin monophosphate => Thiamine. Thiamin monophosphate + H2O <=> Thiamine + Orthophosphate (R02135, EC 3.1.3.1). Catalysed by alkaline phosphatase: phoA.
* (2S)-2-Phospholactate => (2S)-Lactyl-2-diphospho-5'-guanosine. (2S)-2-Phospholactate + GTP <=> (2S)-Lactyl-2-diphospho-5'-guanosine + Diphosphate (R09397, EC 2.7.7.68). Catalysed by 2-phospho-L-lactate/phosphoenolpyruvate guanylyltransferase: MTO99_13430.
* (2S)-Lactyl-2-diphospho-5'-guanosine + 7,8-Didemethyl-8-hydroxy-5-deazariboflavin => Coenzyme F420-0. 7,8-Didemethyl-8-hydroxy-5-deazariboflavin + (2S)-Lactyl-2-diphospho-5'-guanosine <=> Coenzyme F420-0 + GMP (R09398, EC 2.7.8.28). Catalysed by LPPG:FO 2-phospho-L-lactate transferase: cofD (MTO99_13290).
* 3-Aminopropanal => beta-Alanine. 3-Aminopropanal + NAD+ + H2O <=> beta-Alanine + NADH + H+ (R00904, EC 1.2.1.3). Catalysed by aldehyde dehydrogenase (NAD+): MTO99_02390.
* D-Ribose 5-phosphate + D-Glyceraldehyde 3-phosphate + L-Glutamine => Pyridoxal phosphate. D-Ribose 5-phosphate + D-Glyceraldehyde 3-phosphate + L-Glutamine <=> Pyridoxal phosphate + L-Glutamate + 3 H2O + Orthophosphate (R10089, EC 4.3.3.6). Catalysed by pyridoxal 5'-phosphate synthase pdxS subunit: pdxS (MTO99_05570); pyridoxal 5'-phosphate synthase pdxT subunit: pdxT (MTO99_05565).
* Chorismate => 4-Amino-4-deoxychorismate. Chorismate + L-Glutamine <=> 4-Amino-4-deoxychorismate + L-Glutamate (R01716, EC 2.6.1.85). Catalysed by para-aminobenzoate synthetase component II: MTO99_14770; para-aminobenzoate synthetase: pabB (MTO99_03695).
* 4-Amino-4-deoxychorismate => 4-Aminobenzoate. 4-Amino-4-deoxychorismate <=> 4-Aminobenzoate + Pyruvate (R05553, EC 4.1.3.38). Catalysed by 4-amino-4-deoxychorismate lyase: MTO99_09795.
* Heme => Heme O. Heme + H2O + trans,trans-Farnesyl diphosphate <=> Heme O + Diphosphate (R07411, EC 2.5.1.141). Catalysed by heme o synthase: MTO99_05160.
* Heme O => Heme A. Heme O + H2O + 2 Acceptor <=> Heme A + 2 Reduced acceptor (R07412, EC 1.17.99.9). Catalysed by heme a synthase: MTO99_05155.
* GTP => 7,8-Dihydroneopterin 3'-triphosphate. GTP + H2O <=> 7,8-Dihydroneopterin 3'-triphosphate + Formate (R00424, EC 3.5.4.16). Catalysed by GTP cyclohydrolase IA: MTO99_10940.
* 4-Methyl-5-(2-phosphooxyethyl)thiazole + 4-Amino-5-hydroxymethyl-2-methylpyrimidine diphosphate => Thiamin monophosphate. 4-Amino-5-hydroxymethyl-2-methylpyrimidine diphosphate + 4-Methyl-5-(2-phosphooxyethyl)thiazole <=> Diphosphate + Thiamin monophosphate (R03223, EC 2.5.1.3). Catalysed by hydroxymethylpyrimidine kinase / phosphomethylpyrimidine kinase / thiamine-phosphate diphosphorylase: MTO99_12015.
* NAD+ => NADP+. ATP + NAD+ <=> ADP + NADP+ (R00104, EC 2.7.1.23). Catalysed by NAD+ kinase: MTO99_03175.
* Dihydrofolate <=> Folate. Dihydrofolate + NAD+ <=> Folate + NADH + H+ (R02235, EC 1.5.1.3). Catalysed by dihydrofolate reductase: MTO99_02845.
* Folate => Tetrahydrofolate. Tetrahydrofolate + 2 NAD+ <=> Folate + 2 NADH + 2 H+ (R00937, EC 1.5.1.3). Catalysed by dihydrofolate reductase: MTO99_02845.
* Tetrahydrofolate <=> THF-L-glutamate. ATP + Tetrahydrofolate + L-Glutamate <=> ADP + Orthophosphate + THF-L-glutamate (R00942, EC 6.3.2.17). Catalysed by dihydrofolate synthase / folylpolyglutamate synthase: MTO99_05070.
* Folate => Tetrahydrofolate. Tetrahydrofolate + 2 NADP+ <=> Folate + 2 NADPH + 2 H+ (R00940, EC 1.5.1.3). Catalysed by dihydrofolate reductase: MTO99_02845.
* Dihydrofolate <=> Folate. Dihydrofolate + NADP+ <=> Folate + NADPH + H+ (R02236, EC 1.5.1.3). Catalysed by dihydrofolate reductase: MTO99_02845.
* 4-Amino-5-hydroxymethyl-2-methylpyrimidine => 4-Amino-2-methyl-5-(phosphooxymethyl)pyrimidine. ATP + 4-Amino-5-hydroxymethyl-2-methylpyrimidine <=> ADP + 4-Amino-2-methyl-5-(phosphooxymethyl)pyrimidine (R03471, EC 2.7.1.49). Catalysed by hydroxymethylpyrimidine kinase / phosphomethylpyrimidine kinase / thiamine-phosphate diphosphorylase: MTO99_12015.
* Enzyme N6-(dihydrolipoyl)lysine <=> Enzyme N6-(lipoyl)lysine. Enzyme N6-(dihydrolipoyl)lysine + NAD+ <=> Enzyme N6-(lipoyl)lysine + NADH + H+ (R07618, EC 1.8.1.4). Catalysed by dihydrolipoyl dehydrogenase: lpdA (MTO99_04415), lpdA (MTO99_12895).
* Pyridoxal <=> Pyridoxal phosphate. ATP + Pyridoxal <=> ADP + Pyridoxal phosphate (R00174, EC 2.7.1.35). Catalysed by pyridoxine kinase: pdxY (MTO99_05580).
* L-Methionine => S-Adenosyl-L-methionine. Orthophosphate + Diphosphate + S-Adenosyl-L-methionine <=> ATP + L-Methionine + H2O (R00177, EC 2.5.1.6). Catalysed by S-adenosylmethionine synthetase: metK (MTO99_05380).
* Nicotinamide => Nicotinate. Nicotinamide + H2O <=> Nicotinate + Ammonia (R01268, EC 3.5.1.19). Catalysed by nicotinamidase/pyrazinamidase: MTO99_00780.
* Nicotinate => Nicotinate D-ribonucleotide. Nicotinate D-ribonucleotide + Diphosphate + ADP + Orthophosphate <=> Nicotinate + 5-Phospho-alpha-D-ribose 1-diphosphate + ATP + H2O + H+ (R01724, EC 6.3.4.21). Catalysed by nicotinate phosphoribosyltransferase: MTO99_07275.
* Pyridoxine <=> Pyridoxine phosphate. ATP + Pyridoxine <=> ADP + Pyridoxine phosphate (R01909, EC 2.7.1.35). Catalysed by pyridoxine kinase: pdxY.
* L-Cysteine => [Enzyme]-S-sulfanylcysteine. [Enzyme]-cysteine + L-Cysteine <=> [Enzyme]-S-sulfanylcysteine + L-Alanine (R07460, EC 2.8.1.7). Catalysed by cysteine desulfurase: MTO99_06120, MTO99_07840.
* Octanoic acid => [Lipoyl-carrier protein E2]-N6-octanoyl-L-lysine. ATP + Octanoic acid + Lipoyl-carrier protein E2 <=> [Lipoyl-carrier protein E2]-N6-octanoyl-L-lysine + AMP + Diphosphate (R12429, EC 6.3.1.20). Catalysed by lipoate---protein ligase: MTO99_16155.
* 7,8-Dihydrobiopterin => Tetrahydrobiopterin. Tetrahydrobiopterin + NADP+ <=> 7,8-Dihydrobiopterin + NADPH + H+ (R11765, EC 1.5.1.3). Catalysed by dihydrofolate reductase: MTO99_02845.
* THF-polyglutamate <=> THF-polyglutamate. ATP + THF-polyglutamate(n) + L-Glutamate <=> ADP + Orthophosphate + THF-polyglutamate(n+1) (R04241, EC 6.3.2.17). Catalysed by dihydrofolate synthase / folylpolyglutamate synthase: MTO99_05070.

Modules complete in this genome
* Riboflavin biosynthesis, plants and bacteria, GTP => riboflavin/FMN/FAD (M00125)
* Tetrahydrofolate biosynthesis, GTP => THF (M00126)
* Adenine ribonucleotide biosynthesis, IMP => ADP,ATP (M00049)
* Pyrimidine ribonucleotide biosynthesis, UMP => UDP/UTP,CDP/CTP (M00052)
* NAD biosynthesis, aspartate => quinolinate => NAD (M00115)
* Pantothenate biosynthesis, valine/L-aspartate => pantothenate (M00119)
* Coenzyme A biosynthesis, pantothenate => CoA (M00120)
* Siroheme biosynthesis, glutamyl-tRNA => siroheme (M00846)
* Lipoic acid biosynthesis, plants and bacteria, octanoyl-ACP => dihydrolipoyl-E2/H (M00881)
* Pyridoxal phosphate biosynthesis, R5P + glyceraldehyde-3P + glutamine => pyridoxal-P (M00916)
